A KEGG organism pathway
Organism: Pseudomonas aeruginosa PA1 (Prokaryotes > Bacteria > other Gammaproteobacteria > Pseudomonas)
Projected from a reference pathway through KEGG orthologs, so not all of it need apply to this organism.

## Reaction sequence 1 (genes listed for only part of it)
(1) Acetyl-CoA + Oxaloacetate <=> Citrate. Citrate + CoA <=> Acetyl-CoA + H2O + Oxaloacetate (R00351, EC 2.3.3.1, 2.3.3.5). Catalysed by citrate synthase: gltA (PA1S_18115); 2-methylcitrate synthase: PA1S_22675.
(2) Citrate <=> cis-Aconitate. Citrate <=> cis-Aconitate + H2O (R01325, EC 4.2.1.3). Catalysed by aconitate hydratase 2 / 2-methylisocitrate dehydratase: PA1S_17060; aconitate hydratase A / 2-methylisocitrate dehydratase: PA1S_18210.
(3) cis-Aconitate <=> Isocitrate. Isocitrate <=> cis-Aconitate + H2O (R01900, EC 4.2.1.3). Catalysed by aconitate hydratase 2 / 2-methylisocitrate dehydratase: PA1S_17060; aconitate hydratase A / 2-methylisocitrate dehydratase: PA1S_18210.
(4) Isocitrate => Glyoxylate. Isocitrate <=> Succinate + Glyoxylate (R00479, EC 4.1.3.1). Catalysed by isocitrate/methylisocitrate lyase: PA1S_12435.
(5) Acetyl-CoA + Glyoxylate <=> (S)-Malate. (S)-Malate + CoA <=> Acetyl-CoA + H2O + Glyoxylate (R00472, EC 2.3.3.9). Catalysed by malate synthase: PA1S_02440.
(6) (S)-Malate <=> Oxaloacetate. Reaction R00342. No gene is listed for this step.

## Further reactions
Acetyl-CoA => Acetoacetyl-CoA. 2 Acetyl-CoA <=> CoA + Acetoacetyl-CoA (R00238, EC 2.3.1.9). Catalysed by acetyl-CoA C-acetyltransferase: PA1S_05205, PA1S_12870, PA1S_15690, PA1S_17325, PA1S_26000.
(R)-3-Hydroxybutanoyl-CoA => Crotonoyl-CoA. (R)-3-Hydroxybutanoyl-CoA <=> Crotonoyl-CoA + H2O (R03027, EC 4.2.1.55). Catalysed by 3-hydroxybutyryl-CoA dehydratase: PA1S_08845.
2-Phosphoglycolate => Glycolate. 2-Phosphoglycolate + H2O <=> Glycolate + Orthophosphate (R01334, EC 3.1.3.18). Catalysed by phosphoglycolate phosphatase: PA1S_00365, PA1S_03080, PA1S_10525.
Glycolate + Oxygen <=> Glyoxylate + Hydrogen peroxide (R00475, EC 1.1.3.15). Catalysed by glycolate dehydrogenase FAD-linked subunit: PA1S_28930; glycolate dehydrogenase FAD-binding subunit: PA1S_28925; glycolate dehydrogenase iron-sulfur subunit: glcF (PA1S_28920).
Hydrogen peroxide => Oxygen. 2 Hydrogen peroxide <=> Oxygen + 2 H2O (R00009, EC 1.11.1.6). Catalysed by catalase: PA1S_03640, katE (PA1S_14960), PA1S_25000.
Glyoxylate + L-Glutamate => 2-Oxoglutarate + Glycine. Glycine + 2-Oxoglutarate <=> Glyoxylate + L-Glutamate (R00372, EC 2.6.1.-). Catalysed by 2-aminoadipate transaminase: PA1S_17740.
Glyoxylate => Glycine. L-Alanine + Glyoxylate <=> Pyruvate + Glycine (R00369, EC 2.6.1.-). Catalysed by 2-aminoadipate transaminase: PA1S_17740.
Glycine => L-Serine. 5,10-Methylenetetrahydrofolate + Glycine + H2O <=> Tetrahydrofolate + L-Serine (R00945, EC 2.1.2.1). Catalysed by glycine hydroxymethyltransferase: glyA (PA1S_13390), glyA (PA1S_24945), glyA (PA1S_29255).
Hydroxypyruvate => D-Glycerate. D-Glycerate + NAD+ <=> Hydroxypyruvate + NADH + H+ (R01388, EC 1.1.1.29, 1.1.1.81). Catalysed by glycerate dehydrogenase: PA1S_25075; glyoxylate/hydroxypyruvate/2-ketogluconate reductase: PA1S_05350.
Hydroxypyruvate => D-Glycerate. D-Glycerate + NADP+ <=> Hydroxypyruvate + NADPH + H+ (R01392, EC 1.1.1.79, 1.1.1.81). Catalysed by glyoxylate/hydroxypyruvate/2-ketogluconate reductase: PA1S_05350.
Glycine => Ammonia. Glycine + Tetrahydrofolate + NAD+ <=> 5,10-Methylenetetrahydrofolate + Ammonia + CO2 + NADH + H+ (R01221, EC 1.4.1.27). Catalysed by glycine cleavage system P protein (glycine dehydrogenase): PA1S_13385, PA1S_28210; dihydrolipoyl dehydrogenase: PA1S_14370, PA1S_18080, PA1S_26250; glycine cleavage system T protein (aminomethyltransferase): gcvT (PA1S_13400), PA1S_28220; glycine cleavage system H protein: PA1S_13380, PA1S_26055, PA1S_28215.
Glyoxylate => 2-Hydroxy-3-oxopropanoate. 2 Glyoxylate <=> 2-Hydroxy-3-oxopropanoate + CO2 (R00013, EC 4.1.1.47). Catalysed by tartronate-semialdehyde synthase: PA1S_18515.
Formate <=> CO2. Formate + NAD+ <=> H+ + CO2 + NADH (R00519, EC 1.17.1.9). Catalysed by formate dehydrogenase major subunit: PA1S_26155, PA1S_26160; formate dehydrogenase iron-sulfur subunit: PA1S_26150; formate dehydrogenase subunit gamma: PA1S_26145.
Glycolate <=> Glyoxylate. Glycolate + NADP+ <=> Glyoxylate + NADPH + H+ (R00465, EC 1.1.1.79). Catalysed by glyoxylate/hydroxypyruvate/2-ketogluconate reductase: PA1S_05350.
Glycolate => Glyoxylate. Glycolate + Acceptor <=> Glyoxylate + Reduced acceptor (R00476, EC 1.1.99.14). Catalysed by glycolate dehydrogenase FAD-linked subunit: PA1S_28930; glycolate dehydrogenase FAD-binding subunit: PA1S_28925; glycolate dehydrogenase iron-sulfur subunit: glcF.
Glycolate <=> Glyoxylate. Glycolate + NAD+ <=> Glyoxylate + NADH + H+ (R00717, EC 1.1.1.29). Catalysed by glycerate dehydrogenase: PA1S_25075.
L-Glutamate => L-Glutamine. ATP + L-Glutamate + Ammonia <=> ADP + Orthophosphate + L-Glutamine (R00253, EC 6.3.1.2). Catalysed by glutamine synthetase: PA1S_01485, PA1S_01495, PA1S_08565, PA1S_15485, PA1S_18190, glnA (PA1S_27715), PA1S_29730, PA1S_29800.
Hydroxypyruvate <=> 2-Hydroxy-3-oxopropanoate (R01394, EC 5.3.1.22). Catalysed by hydroxypyruvate isomerase: PA1S_18520.
D-Glycerate <=> 2-Hydroxy-3-oxopropanoate. D-Glycerate + NAD+ <=> 2-Hydroxy-3-oxopropanoate + NADH + H+ (R01745, EC 1.1.1.60). Catalysed by 2-hydroxy-3-oxopropionate reductase: PA1S_18525.
D-Glycerate <=> 2-Hydroxy-3-oxopropanoate. D-Glycerate + NADP+ <=> 2-Hydroxy-3-oxopropanoate + NADPH + H+ (R01747, EC 1.1.1.60). Catalysed by 2-hydroxy-3-oxopropionate reductase: PA1S_18525.
D-Glycerate => 2-Phospho-D-glycerate. D-Glycerate + ATP <=> 2-Phospho-D-glycerate + ADP (R08572, EC 2.7.1.165). Catalysed by glycerate 2-kinase: PA1S_20695; glycerate 2-kinase: PA1S_18530.
Acetate => Acetyl-CoA. ATP + Acetate + CoA <=> AMP + Diphosphate + Acetyl-CoA (R00235, EC 6.2.1.1). Catalysed by acetyl-CoA synthetase: PA1S_12860, PA1S_22005, PA1S_25665.
4-Hydroxy-2-oxoglutarate <=> Pyruvate + Glyoxylate (R00470, EC 4.1.3.42). Catalysed by 2-dehydro-3-deoxyphosphogluconate aldolase / (4S)-4-hydroxy-2-oxoglutarate aldolase: PA1S_09475, PA1S_09710.
N-Formylderivatives => Formate. N-Formyl-L-glutamate + H2O <=> Formate + L-Glutamate (R00525, EC 3.5.1.68). Catalysed by N-formylglutamate deformylase: PA1S_27575.
N-Formylderivatives => Formate. 10-Formyltetrahydrofolate + H2O <=> Formate + Tetrahydrofolate (R00944, EC 3.5.1.10). Catalysed by formyltetrahydrofolate deformylase: PA1S_23460, PA1S_29280.
N-Formylderivatives => Formate. L-Formylkynurenine + H2O <=> Formate + L-Kynurenine (R01959, EC 3.5.1.9). Catalysed by arylformamidase: PA1S_15275.

Name of this pathway: Glyoxylate and dicarboxylate metabolism - Pseudomonas aeruginosa PA1
KEGG pathway paep00630
Class: Metabolism > Carbohydrate metabolism

## Modules complete in this genome
Glycine cleavage system (M00621)
